Vitamin B12 metabolism in Escherichia coli FRIK1999
Subsystem of AGORA2 Escherichia coli FRIK1999, a genome-scale metabolic model of Escherichia coli FRIK1999, version 2.01. It holds 21 reactions and 16 genes.

reaction | equation | compartment | EC | gene rule | PMID
adenosylcobinamide amidohydrolase | adenosyl-cobyric acid + 1-Aminopropan-2-ol <-> Adenosyl cobinamide + Water | cytosol | 3.5.1.90 | WP_001449822.1 | -
Adenosyl cobinamide kinase | Adenosyl cobinamide + ATP -> Adenosyl cobinamide phosphate + ADP + proton | cytosol | 2.7.1.156 | BF05_RS0127305 or (WP_000951872.1 or BF05_RS24495) | -
Adenosyl cobinamide phosphate guanyltransferase | Adenosyl cobinamide phosphate + GTP + proton -> Adenosine-GDP-cobinamide + Diphosphate | cytosol | 2.7.1.156 | 1005477.3.2795_35.peg | -
Adenosylcobalamin 5-phosphate synthase | Adenosine-GDP-cobinamide + N1-(alpha-D-ribosyl)-5,6-dimethylbenzimidazole -> Adenosylcobalamin + GMP + proton | cytosol | 3.1.3.73 | 1005477.3.2794_37.peg | -
cob(I)alamin adenosyltransferase | ATP + Cob(I)alamin + proton <-> Adenosylcobalamin + triphosphate(5-) | cytosol | 2.5.1.17 | - | -
Cobinamide adenyltransferase | ATP + Cobinamide + proton <-> Adenosyl cobinamide + triphosphate(5-) | cytosol | 2.5.1.17 | BF05_RS16135 or BF05_RS20760 | -
Adenosyl cobinamide kinase (GTP) | Adenosyl cobinamide + GTP -> Adenosyl cobinamide phosphate + GDP + proton | cytosol | 2.7.1.156 | BF05_RS0127305 or (WP_000951872.1 or BF05_RS24495) | -
adenosylcobinamide-phosphate synthase | adenosyl-cobyric acid + 1-Aminopropan-2-ol + ATP -> Adenosyl cobinamide + ADP + proton + hydrogenphosphate | cytosol | 6.3.1.10 | 1005477.3.1653.peg | -
adenosylcobinamide-phosphate synthase | adenosyl-cobyric acid + D-1-Aminopropan-2-ol O-phosphate + ATP -> Adenosyl cobinamide phosphate + ADP + proton + hydrogenphosphate | cytosol | 6.3.1.10 | 1005477.3.1653.peg | -
precorrin-4 C11-methyltransferase | S-Adenosyl-L-methionine + cobalt-precorrin 4 -> S-Adenosyl-L-homocysteine + cobalt-precorrin 5 + proton | cytosol | 2.1.1.133 | - | -
S adenosyl L methionine precorrin 1 C methyltransferase | S-Adenosyl-L-methionine + Precorrin 1 <-> S-Adenosyl-L-homocysteine + dihydrosirohydrochlorin | cytosol | - | BF05_RS05305 | -
S adenosyl L methionine uroporphyrinogen III C methyltransferase | S-Adenosyl-L-methionine + Uroporphyrinogen III <-> S-Adenosyl-L-homocysteine + proton + Precorrin 1 | cytosol | - | BF05_RS05305 | -
sirohydrochlorin dehydrogenase (NAD) | dihydrosirohydrochlorin + Nicotinamide adenine dinucleotide -> proton + Nicotinamide adenine dinucleotide - reduced + sirohydrochlorin | cytosol | 1.3.1.76, 2.1.1.107 | 1005477.3.4338_1.peg or 1005477.3.4338_1.peg | -
sirohydrochlorin ferrochelatase | Fe2+ + sirohydrochlorin -> 3 proton + Siroheme | cytosol | 2.1.1.107, 1.3.1.76, 4.99.1.4 | BF05_RS05305 | -
precorrin-5 C1-methyltransferase | S-Adenosyl-L-methionine + cobalt-precorrin 5 + Water -> Acetaldehyde + S-Adenosyl-L-homocysteine + cobalt-precorrin 6 + proton | cytosol | 2.1.1.- | - | -
Oxygen Independent coproporphyrinogen-III oxidase | 2 S-Adenosyl-L-methionine + Coproporphyrinogen III -> 2 Carbon dioxide + 2 5-Deoxyadenosine + 2 L-methionine + Protoporphyrinogen IX | cytosol | 1.3.99.22 | BF05_RS02600 | -
protoporphyrinogen oxidase (anaerobic) | 3 Fumarate + Protoporphyrinogen IX -> Protoporphyrin + 3 Succinate | cytosol | 1.3.3.4 | BF05_RS02650 | -
cob(II)yrinic acid a,c-diamide reductase | 2 Cob(II)yrinate a,c diamide + Nicotinamide adenine dinucleotide - reduced -> 2 Cob(I)yrinate a,c diamide + proton + Nicotinamide adenine dinucleotide | cytosol | 1.16.8.1 | - | -
cob(I)yrinic acid a,c-diamide adenosyltransferase | ATP + Cob(I)yrinate a,c diamide + proton -> Adenosyl cobyrinate diamide + triphosphate(5-) | cytosol | 2.5.1.17 | 1005477.3.1015_29.peg or 1005477.3.1983_31.peg | -
L threonine kinase | ATP + L-threonine -> ADP + proton + L-Threonine O-3-phosphate | cytosol | 2.7.1.177 | - | -
alpha-ribazole 5-phosphate phosphatase | N1-(5-Phospho-alpha-D-ribosyl)-5,6-dimethylbenzimidazole + Water -> hydrogenphosphate + N1-(alpha-D-ribosyl)-5,6-dimethylbenzimidazole | cytosol | 3.1.3.- | BF05_RS21165 | -

Genes: 1005477.3.2795_35.peg, WP_001449822.1, 1005477.3.1653.peg, BF05_RS0127305, WP_000951872.1, BF05_RS24495, 1005477.3.2794_37.peg, BF05_RS16135, BF05_RS20760, BF05_RS02600, 1005477.3.1015_29.peg, 1005477.3.1983_31.peg, BF05_RS05305, BF05_RS02650, BF05_RS21165, 1005477.3.4338_1.peg